Methylibium_0 (cgj-tang/MAMBO_MCMC_run): Alanine, aspartate and glutamate metabolism
Organism: an organism or community that the file does not name
14 reactions and 16 genes.
The model file names no subsystems; reactions are grouped by the subsystem or pathway that their identifiers have in BiGG, VMH, KEGG or MetaCyc, so a group may be only a fragment of its pathway.

- 2 H2O + NAD + 1-Pyrroline-5-carboxylate ⇌ NADH + L-Glutamate + H+ in the cytosol_0. L-1-Pyrroline-5-carboxylate:NAD+ oxidoreductase (EC 1.5.1.12), encoded by kb|g.1421.peg.2717.
- ATP + NH3 + L-Glutamate → ADP + Phosphate + L-Glutamine + H+ in the cytosol_0. L-Glutamate:ammonia ligase (ADP-forming) (EC 6.3.1.2), encoded by (kb|g.1421.peg.1250) or (kb|g.1421.peg.905).
- L-Glutamine + D-fructose-6-phosphate ⇌ L-Glutamate + D-Glucosamine phosphate in the cytosol_0. L-Glutamine:D-fructose-6-phosphate aminotransferase (hexose (EC 2.6.1.16), encoded by kb|g.1421.peg.3356.
- 2-Oxoglutarate + L-Aspartate ⇌ L-Glutamate + Oxaloacetate in the cytosol_0. L-Aspartate:2-oxoglutarate aminotransferase (EC 2.6.1.1), encoded by kb|g.1421.peg.153.
- NADP + 2 L-Glutamate ⇌ NADPH + 2-Oxoglutarate + L-Glutamine + H+ in the cytosol_0. L-Glutamate:NADP+ oxidoreductase (transaminating) (EC 1.4.1.13), encoded by (kb|g.1421.peg.2692) and (kb|g.1421.peg.2619).
- H2O + NADP + L-Glutamate ⇌ NADPH + NH3 + 2-Oxoglutarate + H+ in the cytosol_0. L-Glutamate:NADP+ oxidoreductase (deaminating) (EC 1.4.1.3, 1.4.1.4), encoded by kb|g.1421.peg.2196.
- 2-Oxoglutarate + GABA ⇌ L-Glutamate + 4-Oxobutanoate in the cytosol_0. 4-Aminobutanoate:2-oxoglutarate aminotransferase (EC 2.6.1.19), encoded by kb|g.1421.peg.969.
- H2O + NAD + L-Glutamate ⇌ NADH + NH3 + 2-Oxoglutarate + H+ in the cytosol_0. L-Glutamate:NAD+ oxidoreductase (deaminating) (EC 1.4.1.2, 1.4.1.3, 1.4.1.4), encoded by kb|g.1421.peg.2196.
- H2O + NADP + 4-Oxobutanoate → NADPH + Succinate + 2 H+ in the cytosol_0. Succinate-semialdehyde:NADP+ oxidoreductase (EC 1.2.1.16, 1.2.1.79), encoded by kb|g.1421.peg.1297.
- H2O + ATP + L-Aspartate + L-Glutamine → PPi + AMP + L-Glutamate + L-Asparagine in the cytosol_0. L-aspartate:L-glutamine amido-ligase (AMP-forming) (EC 6.3.5.4), encoded by kb|g.1421.peg.1356.
- H2O + L-Asparagine → NH3 + L-Aspartate in the cytosol_0. L-Asparagine amidohydrolase (EC 3.5.1.1, 3.5.1.38), encoded by (kb|g.1421.peg.439) or (kb|g.1421.peg.13).
- H2O + O2 + L-Aspartate → NH3 + H2O2 + Oxaloacetate in the cytosol_0. L-Aspartic acid:oxygen oxidoreductase (deaminating) (EC 1.4.3.16, 1.4.3.2), encoded by kb|g.1421.peg.930.
- ATP + L-Aspartate + Citrulline ⇌ PPi + AMP + L-Argininosuccinate in the cytosol_0. L-Citrulline:L-aspartate ligase (AMP-forming) (EC 6.3.4.5), encoded by kb|g.1421.peg.2264.
- L-Argininosuccinate ⇌ L-Arginine + Fumarate in the cytosol_0. N-(L-Argininosuccinate) arginie-lyase (EC 4.3.2.1), encoded by kb|g.1421.peg.526.